2-methyladeninyl adenosylcobamide biosynthesis from adenosylcobinamide-GDP in Roseicyclus elongatus
Subsystem of Roseibacterium-elongatum (paromita98/RECONSTRUCTION-OF-GENOME-SCALE-METABOLIC-MODEL), a genome-scale metabolic model of Roseicyclus elongatus. It holds 6 reactions and 1 gene.

1. Nicotinate-nucleotide:dimethylbenzimidazole phospho-D-ribosyltransferase, EC 2.4.2.21
   Nicotinate ribonucleotide + Dimethylbenzimidazole <=> H+ + Niacin + alpha-Ribazole 5'-phosphate  (cytosol)
   Genes: NZ_CP004372_1_2070453_2071439
   KEGG R04148; MetaNetX MNXR101979

2. alpha-ribazole 5-phosphate phosphatase, EC 3.1.3.73
   H2O + alpha-Ribazole 5'-phosphate => Phosphate + alpha-Ribazole  (cytosol)
   KEGG R04594; MetaNetX MNXR104116

3. Adenosylcobalamin 5'-phosphate synthase, EC 2.7.8.26
   alpha-Ribazole + Adenosylcobinamide-GDP <=> H+ + GMP + Calomide  (cytosol)
   KEGG R05223; MetaNetX MNXR95469

4. Nicotinate-nucleotide 5-hydroxybenzimidazole phosphoribosyltransferase, EC 2.4.2.21
   Nicotinate ribonucleotide + 5-hydroxybenzimidazole => H+ + Niacin + N1-(5-Phospho-alpha-D-ribosyl)-5-hydroxybenzimidazole  (cytosol)
   Genes: NZ_CP004372_1_2070453_2071439

5. adenosylcobinamide-GDP ribazoletransferase, EC 2.7.8.26
   Adenosylcobinamide-GDP + N1-(5-Phospho-alpha-D-ribosyl)-5-hydroxybenzimidazole => H+ + GMP + Coalpha-[alpha-(5-hydroxybenzimidazolyl)]-Cobeta-adenosylcobamide 5'-phosphate  (cytosol)

6. adenosylcobalamin/?-ribazole phosphatase, EC 3.1.3.73
   H2O + Coalpha-[alpha-(5-hydroxybenzimidazolyl)]-Cobeta-adenosylcobamide 5'-phosphate => Phosphate + Coalpha-[alpha-(5-hydroxybenzimidazolyl)]-Cobeta-adenosylcobamide  (cytosol)